Cardiolipin Biosynthesis CL(i-12:0/i-13:0/a-13:0/i-21:0)[rac] (SMP0382204)

Organism: Homo sapiens
Category: Metabolite Pathway / Metabolic

Summary
Cardiolipin (CL) is an important component of the inner mitochondrial membrane where it constitutes about 20% of the total lipid composition. It is essential for the optimal function of numerous enzymes that are involved in mitochondrial energy metabolism (Wikipedia). Cardiolipin biosynthesis occurs mainly in the mitochondria, but there also exists an alternative synthesis route for CDP-diacylglycerol that takes place in the endoplasmic reticulum. This second route may supplement this pathway. All membrane-localized enzymes are coloured dark green in the image. First, dihydroxyacetone phosphate (or glycerone phosphate) from glycolysis is used by the cytosolic enzyme glycerol-3-phosphate dehydrogenase [NAD(+)] to synthesize sn-glycerol 3-phosphate. Second, the mitochondrial outer membrane enzyme glycerol-3-phosphate acyltransferase esterifies an acyl-group to the sn-1 position of sn-glycerol 3-phosphate to form 1-acyl-sn-glycerol 3-phosphate (lysophosphatidic acid or LPA). Third, the enzyme 1-acyl-sn-glycerol-3-phosphate acyltransferase converts LPA into phosphatidic acid (PA or 1,2-diacyl-sn-glycerol 3-phosphate) by esterifying an acyl-group to the sn-2 position of the glycerol backbone. PA is then transferred to the inner mitochondrial membrane to continue cardiolipin synthesis. Fourth, magnesium-dependent phosphatidate cytidylyltransferase catalyzes the conversion of PA into CDP-diacylglycerol. Fifth, CDP-diacylglycerol--glycerol-3-phosphate 3-phosphatidyltransferase synthesizes phosphatidylglycerophosphate (PGP). Sixth, phosphatidylglycerophosphatase and protein-tyrosine phosphatase dephosphorylates PGP to form phosphatidylglycerol (PG). Last, cardiolipin synthase catalyzes the synthesis of cardiolipin by transferring a phosphatidyl group from a second CDP-diacylglycerol to PG. It requires a divalent metal cation cofactor.

Proteins
Glycerol-3-phosphate dehydrogenase [NAD(+)], cytoplasmic (GPD1, P21695); 1-Acyl-sn-glycerol-3-phosphate acyltransferase epsilon (AGPAT5, Q9NUQ2); Phosphatidate cytidylyltransferase 2 (CDS2, O95674); CDP-diacylglycerol--glycerol-3-phosphate 3-phosphatidyltransferase, mitochondrial (PGS1, Q32NB8); Phosphatidylglycerophosphatase and protein-tyrosine phosphatase 1 (PTPMT1, Q8WUK0); Cardiolipin synthase (CRLS1, Q9UJA2); Glycerol-3-phosphate acyltransferase

Genes in the diagram
GPAM

Metabolites
CDP-DG(a-13:0/i-21:0); CDP-DG(i-12:0/i-13:0); Coenzyme A; Cytidine monophosphate; Cytidine triphosphate; Dihydroxyacetone phosphate; Glycerol 3-phosphate; Hydrogen Ion; Isododecanoyl-CoA; Isotridecanoyl-CoA; LysoPA(i-12:0/0:0); NAD; NADH; PA(i-12:0/i-13:0); PG(16:0/16:0); PGP(i-12:0/i-13:0); Phosphate; Pyrophosphate; Water

Reactions among these elements
1. Dihydroxyacetone phosphate + NADH => Glycerol 3-phosphate + NAD; enzyme: Glycerol-3-phosphate dehydrogenase [NAD(+)], cytoplasmic (GPD1)
2. Isododecanoyl-CoA + Glycerol 3-phosphate => Coenzyme A + LysoPA(i-12:0/0:0); enzyme: Glycerol-3-phosphate acyltransferase (GPAM)
3. LysoPA(i-12:0/0:0) + Isotridecanoyl-CoA => PA(i-12:0/i-13:0) + Coenzyme A; enzyme: 1-Acyl-sn-glycerol-3-phosphate acyltransferase epsilon (AGPAT5)
4. Cytidine triphosphate + PA(i-12:0/i-13:0) => Pyrophosphate + CDP-DG(i-12:0/i-13:0); enzyme: Phosphatidate cytidylyltransferase 2 (CDS2)
5. CDP-DG(i-12:0/i-13:0) + Glycerol 3-phosphate => PGP(i-12:0/i-13:0) + Cytidine monophosphate; enzyme: CDP-diacylglycerol--glycerol-3-phosphate 3-phosphatidyltransferase, mitochondrial (PGS1)

References
PMID 16678169, PMID 21173190, PMID 18238778, PMID 16460752, PMID 24549054, PMID 7772607, PMID 14702039, PMID 17974005